Model Exported from COBRA Toolbox (hongzhonglu/yeast_GEM_multi_omics_analysis): Sulfur metabolism
Organism: Saccharomyces cerevisiae S288C
13 reactions and 12 genes.

- hydrogen cyanide + thiosulfate <=> 2 H+ + sulphite + thiocyanate in the cytoplasm. thiosulfate:cyanide sulfurtranserase, encoded by TUM1 [YOR251C] or RDL1 [YOR285W] or RDL2 [YOR286W]. added after new annotation (PR #142) | MetaNetX ID curated (PR #220) | model.S(606,3687) curated (PR #222)
- H2O + NAD + hypotaurine => H+ + NADH + taurine in the cytoplasm. hypotaurine:NAD+ oxidoreductase, no gene assigned.
- FMNH2 + oxygen + 2-hydroxyethane-1-sulfonate => FMN + glycolaldehyde + 2 H+ + H2O + sulphite in the cytoplasm. FMNH2-dependent alkanesulfonate monooxygenase, no gene assigned.
- 4 H+ + 3 NADPH + sulphite => 3 H2O + hydrogen sulfide + 3 NADP(+) in the cytoplasm. sulfite reductase (NADPH2), encoded by MET10 [YFR030W] and MET5 [YJR137C]. model.S(601,786) curated (PR #222)
- hydrogen sulfide + 2 oxygen => H+ + sulphate in the cytoplasm. Hydrogen sulfide oxidation, no gene assigned. added after the Biolog update (PR #149); general sulfur metabolism_S Source
- ADP + H+ + sulphate => 5'-adenylyl sulfate + phosphate in the cytoplasm. sulfate adenylyltransferase (ADP), encoded by APA1 [YCL050C].
- 5'-adenylyl sulfate + ATP => 3'-phospho-5'-adenylyl sulfate + ADP + H+ in the cytoplasm. adenylyl-sulfate kinase, encoded by MET14 [YKL001C].
- 3'-phospho-5'-adenylyl sulfate + TRX1 => adenosine 3',5'-bismonophosphate + H+ + sulphite + TRX1 disulphide in the cytoplasm. phosphoadenylyl-sulfate reductase (thioredoxin), encoded by (TRX2 [YGR209C] and MET16 [YPR167C]) or (TRX1 [YLR043C] and MET16 [YPR167C]). model.S(601,680) curated (PR #222)
- adenosine 3',5'-bismonophosphate + H2O => AMP + phosphate in the cytoplasm. 3',5'-bisphosphate nucleotidase, encoded by MET22 [YOL064C].
- TRX1 + 3-mercaptopyruvate <=> hydrogen sulfide + pyruvate + TRX1 disulphide in the cytoplasm. 3-mercaptopyruvate sulfurtransferase, encoded by TUM1 [YOR251C]. Sulfur volatiles curation (PR #296)
- H2O + trithionate <=> sulphate + thiosulfate in the cytoplasm. trithionate thiosulfohydrolase, no gene assigned. Sulfur volatiles curation (PR #296)
- H2O + L-cysteine <=> ammonium + pyruvate + hydrogen sulfide in the cytoplasm. L-cysteine hydrogen-sulfide-lyase (deaminating; pyruvate-forming), encoded by IRC7 [YFR055W]. Sulfur volatiles curation (PR #296)
- 2-oxoglutarate + L-cysteine <=> L-glutamate + 3-mercaptopyruvate in the cytoplasm. L-cysteine:2-oxoglutarate aminotransferase, no gene assigned. Sulfur volatiles curation (PR #296)